One subsystem of SRR9205879.asm1 (Gibbons-Lab/2021_microbiome_course_data), a genome-scale metabolic model of an organism or community that the file does not name: 20 reactions and 25 genes.
The model file names no subsystems; reactions are grouped by the subsystem or pathway that their identifiers have in BiGG, VMH, KEGG or MetaCyc, so a group may be only a fragment of its pathway.

1. 3-deoxy-D-arabino-heptulosonate 7-phosphate synthetase, EC 2.5.1.54
   D-Erythrose 4-phosphate + H2O + Phosphoenolpyruvate => 2-Dehydro-3-deoxy-D-arabino-heptonate 7-phosphate + Phosphate  (cytosol)
   Genes: k141_2_25

2. 3-dehydroquinate synthase, EC 4.2.3.4
   2-Dehydro-3-deoxy-D-arabino-heptonate 7-phosphate => 3-Dehydroquinate + Phosphate  (cytosol)
   Genes: k141_49_183

3. 3-dehydroquinate dehydratase, irreversible, EC 4.2.1.10
   3-Dehydroquinate => 3-Dehydroshikimate + H2O  (cytosol)
   Genes: k141_13_64 or k141_38_208 or k141_49_183

4. Shikimate dehydrogenase, EC 1.1.1.25, 1.1.1.282
   3-Dehydroshikimate + H+ + NADPH <=> NADP+ + Shikimate  (cytosol)
   Genes: k141_20_85 or k141_49_183 or k141_49_26

5. Shikimate kinase, EC 2.7.1.71
   ATP + Shikimate => ADP + H+ + Shikimate 5-phosphate  (cytosol)
   Genes: k141_28_2 or k141_49_183

6. 3-phosphoshikimate 1-carboxyvinyltransferase, EC 2.5.1.19
   Phosphoenolpyruvate + Shikimate 5-phosphate <=> 5-O-(1-Carboxyvinyl)-3-phosphoshikimate + Phosphate  (cytosol)
   Genes: k141_49_183 or k141_49_189

7. Chorismate synthase, EC 4.2.3.5
   5-O-(1-Carboxyvinyl)-3-phosphoshikimate => Chorismate + Phosphate  (cytosol)
   Genes: k141_14_262

8. Anthranilate synthase, EC 4.1.3.27
   Chorismate + L-Glutamine => Anthranilate + L-Glutamate + H+ + Pyruvate  (cytosol)
   Genes: k141_10_79 or k141_10_80 or (k141_10_79 and k141_10_80) or (k141_10_79 and k141_10_81)

9. Anthranilate phosphoribosyltransferase, EC 2.4.2.18
   Anthranilate + 5-Phospho-alpha-D-ribose 1-diphosphate => Diphosphate + N-(5-Phospho-D-ribosyl)anthranilate  (cytosol)
   Genes: k141_10_79 or k141_10_80 or k141_10_81

10. Phosphoribosylanthranilate isomerase (irreversible), EC 5.3.1.24
   N-(5-Phospho-D-ribosyl)anthranilate => 1-(2-Carboxyphenylamino)-1-deoxy-D-ribulose 5-phosphate  (cytosol)
   Genes: k141_10_82 or k141_10_83 or k141_55_131

11. Indole-3-glycerol-phosphate synthase, EC 4.1.1.48
   1-(2-Carboxyphenylamino)-1-deoxy-D-ribulose 5-phosphate + H+ => C'-(3-Indolyl)-glycerol 3-phosphate + CO2 + H2O  (cytosol)
   Genes: k141_10_80 or k141_10_82 or k141_10_83

12. Tryptophan synthase (indoleglycerol phosphate), EC 4.2.1.20
   C'-(3-Indolyl)-glycerol 3-phosphate + L-Serine => Glyceraldehyde 3-phosphate + H2O + L-Tryptophan  (cytosol)
   Genes: k141_10_78 or k141_10_84 or (k141_10_78 and k141_10_84) or (k141_10_84 and k141_38_172) or (k141_10_78 and k141_10_84 and k141_38_172)

13. Tryptophan synthase (indoleglycerol phosphate), EC 4.1.2.8, 4.2.1.20
   C'-(3-Indolyl)-glycerol 3-phosphate => Glyceraldehyde 3-phosphate + Indole  (cytosol)
   Genes: k141_10_78 or k141_10_84 or (k141_10_78 and k141_10_84)

14. Tryptophan synthase (indole), EC 4.2.1.122, 4.2.1.20
   Indole + L-Serine => H2O + L-Tryptophan  (cytosol)
   Genes: k141_10_78 or k141_38_172 or (k141_10_78 and k141_10_84)

15. Phenylalanine transaminase, EC 2.6.1.1, 2.6.1.5, 2.6.1.57, 2.6.1.9
   2-Oxoglutarate + L-Phenylalanine <=> L-Glutamate + Phenylpyruvate  (cytosol)
   Genes: k141_12_38 or k141_41_6 or k141_46_93 or k141_49_318 or k141_55_263 or (k141_41_6 and k141_46_93)

16. Tyrosine transaminase, EC 2.6.1.1, 2.6.1.5, 2.6.1.57, 2.6.1.9
   2-Oxoglutarate + L-Tyrosine <=> 3-(4-Hydroxyphenyl)pyruvate + L-Glutamate  (cytosol)
   Genes: k141_12_38 or k141_41_6 or k141_46_93 or k141_49_318 or k141_55_263 or (k141_41_6 and k141_46_93)

17. Tyrosine transaminase  irreversible, EC 2.6.1.1, 2.6.1.5, 2.6.1.57, 2.6.1.9
   3-(4-Hydroxyphenyl)pyruvate + L-Glutamate => 2-Oxoglutarate + L-Tyrosine  (cytosol)
   Genes: k141_49_318 or k141_55_263

18. Chorismate mutase, EC 5.4.99.5
   Chorismate => Prephenate  (cytosol)
   Genes: k141_2_24 or k141_2_25 or k141_2_27

19. Prephenate dehydrogenase, EC 1.3.1.12
   NAD+ + Prephenate => 3-(4-Hydroxyphenyl)pyruvate + CO2 + NADH  (cytosol)
   Genes: k141_2_24

20. Prephenate dehydratase, EC 4.2.1.51, 4.2.1.91
   H+ + Prephenate => CO2 + H2O + Phenylpyruvate  (cytosol)
   Genes: k141_2_27

Subsystem: Tyrosine, Tryptophan, and Phenylalanine Metabolism